EMBL GEMs Paracoccus yeei FDAARGOS 252: Transport, Inner Membrane (part 1 of 2)
Organism: Paracoccus yeei FDAARGOS 252
159 reactions and 113 genes.
The model file names no subsystems; reactions are grouped by the subsystem or pathway that their identifiers have in BiGG, VMH, KEGG or MetaCyc, so a group may be only a fragment of its pathway.

1. 2-Acyl-sn-glycero-3-phosphatidate (n-C14:1) transporter via facilitated diffusion (periplasm)
   2-tetradec-7-enoyl-sn-glycerol 3-phosphate [periplasm] => 2-tetradec-7-enoyl-sn-glycerol 3-phosphate [cytosol]

2. 2-Acyl-sn-glycero-3-phosphatidate (n-C18:1) transporter via facilitated diffusion (periplasm)
   2-octadec-11-enoyl-sn-glycerol 3-phosphate [periplasm] => 2-octadec-11-enoyl-sn-glycerol 3-phosphate [cytosol]

3. 2-Acyl-sn-glycero-3-phosphoethanolamine (n-C12:0) transporter via facilitated diffusion (periplasm)
   2-Acyl-sn-glycero-3-phosphoethanolamine (n-C12:0) [periplasm] => 2-Acyl-sn-glycero-3-phosphoethanolamine (n-C12:0) [cytosol]

4. 2-Acyl-sn-glycero-3-phosphoethanolamine (n-C14:0) transporter via facilitated diffusion (periplasm)
   2-Acyl-sn-glycero-3-phosphoethanolamine (n-C14:0) [periplasm] => 2-Acyl-sn-glycero-3-phosphoethanolamine (n-C14:0) [cytosol]

5. 2-Acyl-sn-glycero-3-phosphoethanolamine (n-C14:1) transporter via facilitated diffusion (periplasm)
   2-Acyl-sn-glycero-3-phosphoethanolamine (n-C14:1) [periplasm] => 2-Acyl-sn-glycero-3-phosphoethanolamine (n-C14:1) [cytosol]

6. 2-Acyl-sn-glycero-3-phosphoethanolamine (n-C16:0) transporter via facilitated diffusion (periplasm)
   2-Acyl-sn-glycero-3-phosphoethanolamine (n-C16:0) [periplasm] => 2-Acyl-sn-glycero-3-phosphoethanolamine (n-C16:0) [cytosol]

7. 2-Acyl-sn-glycero-3-phosphoethanolamine (n-C16:1) transporter via facilitated diffusion (periplasm)
   2-Acyl-sn-glycero-3-phosphoethanolamine (n-C16:1) [periplasm] => 2-Acyl-sn-glycero-3-phosphoethanolamine (n-C16:1) [cytosol]

8. 2-Acyl-sn-glycero-3-phosphoethanolamine (n-C18:0) transporter via facilitated diffusion (periplasm)
   2-Acyl-sn-glycero-3-phosphoethanolamine (n-C18:0) [periplasm] => 2-Acyl-sn-glycero-3-phosphoethanolamine (n-C18:0) [cytosol]

9. 2-Acyl-sn-glycero-3-phosphoethanolamine (n-C18:1) transporter via facilitated diffusion (periplasm)
   2-Acyl-sn-glycero-3-phosphoethanolamine (n-C18:1) [periplasm] => 2-Acyl-sn-glycero-3-phosphoethanolamine (n-C18:1) [cytosol]

10. 2-Acyl-sn-glycero-3-phosphoglycerol (n-C12:0) transporter via facilitated diffusion (periplasm)
   2-Acyl-sn-glycero-3-phosphoglycerol (n-C12:0) [periplasm] => 2-Acyl-sn-glycero-3-phosphoglycerol (n-C12:0) [cytosol]

11. 2DHGLCNkt tpp
   H+ [periplasm] + 2-Dehydro-D-gluconate [periplasm] => H+ [cytosol] + 2-Dehydro-D-gluconate [cytosol]

12. DHCINM transport via diffusion   periplasm
   3,4-Dihydroxy-trans-cinnamate [periplasm] <=> 3,4-Dihydroxy-trans-cinnamate [cytosol]

13. 4-hydroxybenzoaldehyde transport in via proton symport  (periplasm)
   H+ [periplasm] + 4-Hydroxybenzaldehyde [periplasm] => H+ [cytosol] + 4-Hydroxybenzaldehyde [cytosol]

14. 4 hydroxyphenylacetate transport in via proton symport periplasm
   H+ [periplasm] + 4-Hydroxyphenylacetate [periplasm] => H+ [cytosol] + 4-Hydroxyphenylacetate [cytosol]
   Genes: WP_080621976.1

15. Acetoacetate transport via proton symport  (periplasm)
   Acetoacetate [periplasm] + H+ [periplasm] <=> Acetoacetate [cytosol] + H+ [cytosol]
   Genes: WP_080621420.1

16. Acetate reversible transport via proton symport (periplasm)
   Acetate [periplasm] + H+ [periplasm] <=> Acetate [cytosol] + H+ [cytosol]
   Genes: WP_080622144.1

17. Na+/Acetate symport (periplasm)
   Acetate [periplasm] + Sodium [periplasm] <=> Acetate [cytosol] + Sodium [cytosol]
   Genes: WP_028720510.1

18. Adenine transport via proton symport (reversible) (periplasm)
   Adenine [periplasm] + H+ [periplasm] <=> Adenine [cytosol] + H+ [cytosol]
   Genes: WP_080622589.1

19. L-alanine transport via ABC system (periplasm)
   ATP [cytosol] + H2O [cytosol] + L-Alanine [periplasm] => ADP [cytosol] + L-Alanine [cytosol] + H+ [cytosol] + Phosphate [cytosol]
   Genes: (E2975_RS18755 and WP_080622563.1 and WP_080622564.1 and WP_080622565.1 and WP_080622566.1) or (WP_080622565.1 and WP_080623062.1 and WP_080623063.1 and WP_080623064.1 and WP_080623065.1)

20. D-alanyl-D-alanine (DalaDala) transport via ABC system (periplasm)
   ATP [cytosol] + H2O [cytosol] + D-Alanyl-D-alanine [periplasm] => ADP [cytosol] + D-Alanyl-D-alanine [cytosol] + H+ [cytosol] + Phosphate [cytosol]
   Genes: (E2975_RS20410 and WP_080620577.1 and WP_080620579.1 and WP_080621926.1 and WP_080622754.1) or (E2975_RS20410 and WP_080620577.1 and WP_080621925.1 and WP_080621926.1 and WP_080622754.1)

21. L-alanine transport in via sodium symport (periplasm)
   L-Alanine [periplasm] + Sodium [periplasm] => L-Alanine [cytosol] + Sodium [cytosol]
   Genes: WP_080621422.1

22. Allantoin transport in via proton symport (periplasm)
   Allantoin [periplasm] + H+ [periplasm] <=> Allantoin [cytosol] + H+ [cytosol]
   Genes: E2975_RS21040

23. L-asparagine reversible transport via proton symport (periplasm)
   L-Asparagine [periplasm] + H+ [periplasm] <=> L-Asparagine [cytosol] + H+ [cytosol]
   Genes: WP_080620310.1

24. Arsenite transporter via sodium antiport (periplasm)
   Arsenite [cytosol] + Sodium [periplasm] => Sodium [cytosol] + Arsenite [periplasm]
   Genes: WP_058389673.1

25. L-aspartate transport via ABC system (periplasm), EC 3.6.3.21
   ATP [cytosol] + H2O [cytosol] + L-Aspartate [periplasm] => ADP [cytosol] + L-Aspartate [cytosol] + H+ [cytosol] + Phosphate [cytosol]
   Genes: E2975_RS07945 and E2975_RS07960 and WP_080623030.1 and WP_080623031.1

26. Aspartate transport via proton symport (2 H) (periplasm)
   L-Aspartate [periplasm] + 2 H+ [periplasm] => L-Aspartate [cytosol] + 2 H+ [cytosol]
   Genes: WP_080622144.1

27. Butanesulfonate transport via ABC system (periplasm)
   ATP [cytosol] + H2O [cytosol] + Butanesulfonate [periplasm] => ADP [cytosol] + Butanesulfonate [cytosol] + H+ [cytosol] + Phosphate [cytosol]
   Genes: (WP_080620124.1 and WP_080622206.1 and WP_080622208.1) or (WP_080622206.1 and WP_080622207.1 and WP_080622208.1)

28. Butyrate transport via proton symport, reversible (periplasm)
   Butyrate (n-C4:0) [periplasm] + H+ [periplasm] <=> Butyrate (n-C4:0) [cytosol] + H+ [cytosol]
   Genes: WP_080621420.1

29. Benzoate transport in via proton symport (periplasm)
   H+ [periplasm] + Benzoate [periplasm] => H+ [cytosol] + Benzoate [cytosol]
   Genes: WP_080620147.1 or WP_080622144.1

30. L-Cysteinylglycine (Cys-Gly) transport via ABC system (periplasm)
   ATP [cytosol] + H2O [cytosol] + Cys-Gly [periplasm] => ADP [cytosol] + Cys-Gly [cytosol] + H+ [cytosol] + Phosphate [cytosol]
   Genes: (E2975_RS20410 and WP_080620577.1 and WP_080620579.1 and WP_080621926.1 and WP_080622754.1) or (E2975_RS20410 and WP_080620577.1 and WP_080621925.1 and WP_080621926.1 and WP_080622754.1)

31. Choline transport via ABC system (periplasm)
   ATP [cytosol] + H2O [cytosol] + Choline [periplasm] => ADP [cytosol] + Choline [cytosol] + H+ [cytosol] + Phosphate [cytosol]
   Genes: WP_080621570.1 and WP_080621571.1 and WP_080622846.1 and WP_080622847.1

32. Choline transport via proton symport (periplasm)
   Choline [periplasm] + H+ [periplasm] => Choline [cytosol] + H+ [cytosol]
   Genes: WP_080622985.1

33. CO2 transporter via diffusion (periplasm)
   CO2 [periplasm] <=> CO2 [cytosol]
   Genes: none (spontaneous)

34. L-carnitine outward transport (H+ antiport)
   L-Carnitine [periplasm] + H+ [periplasm] <=> L-Carnitine [cytosol] + H+ [cytosol]
   Genes: WP_080620437.1

35. Chromate transport via ABC system (periplasm)
   ATP [cytosol] + H2O [cytosol] + Chromate [periplasm] => ADP [cytosol] + H+ [cytosol] + Phosphate [cytosol] + Chromate [cytosol]
   Genes: cysW and WP_080620865.1 and WP_080620866.1 and WP_080622732.1

36. Crotonobetaine transport via ABC system (periplasm)
   ATP [cytosol] + H2O [cytosol] + Crotonobetaine [periplasm] => ADP [cytosol] + Crotonobetaine [cytosol] + H+ [cytosol] + Phosphate [cytosol]

37. Cronobetaine outward transport (H+ antiport)
   Crotonobetaine [periplasm] + H+ [periplasm] <=> Crotonobetaine [cytosol] + H+ [cytosol]
   Genes: WP_080620437.1

38. L-cysteine export via facilitated transport
   L-Cysteine [cytosol] => L-Cysteine [periplasm]
   Genes: E2975_RS18125

39. D-alanine transport in via proton symport (periplasm)
   D-Alanine [periplasm] + H+ [periplasm] => D-Alanine [cytosol] + H+ [cytosol]

40. D-lactate transport via proton symport (periplasm)
   H+ [periplasm] + D-Lactate [periplasm] <=> H+ [cytosol] + D-Lactate [cytosol]
   Genes: WP_080620572.1

41. Ethanesulfonate transport via ABC system (periplasm)
   ATP [cytosol] + H2O [cytosol] + Ethanesulfonate [periplasm] => ADP [cytosol] + Ethanesulfonate [cytosol] + H+ [cytosol] + Phosphate [cytosol]
   Genes: (WP_080620049.1 and WP_080620050.1 and WP_080620051.1) or (WP_080620123.1 and WP_080620124.1 and WP_080620125.1)

42. Ethanol reversible transport via diffusion (periplasm)
   Ethanol [periplasm] <=> Ethanol [cytosol]
   Genes: none (spontaneous)

43. Fatty-acid--CoA ligase (isobutanoate transport via vectoral Co-A coupling)
   ATP [cytosol] + CoA [cytosol] + H+ [periplasm] + Isobutyrate [periplasm] => AMP [cytosol] + H+ [cytosol] + Diphosphate [cytosol] + Isobutyryl-CoA [cytosol]
   Genes: WP_080622577.1

44. Fatty-acid--CoA ligase (butanoate transport via vectoral Co-A coupling)
   ATP [cytosol] + CoA [cytosol] + Butyrate (n-C4:0) [periplasm] + H+ [periplasm] => AMP [cytosol] + Butanoyl-CoA [cytosol] + H+ [cytosol] + Diphosphate [cytosol]
   Genes: WP_080622577.1

45. Fatty-acid--CoA ligase (isovalerate transport via vectoral Co-A coupling)
   ATP [cytosol] + CoA [cytosol] + H+ [periplasm] + 3-Methylbutanoic acid [periplasm] => AMP [cytosol] + H+ [cytosol] + Diphosphate [cytosol] + Isovaleryl-CoA [cytosol]
   Genes: WP_080622577.1

46. Iron (II) transport via ABC system (GTP) (periplasm)
   GTP [cytosol] + H2O [cytosol] + Fe2+ [periplasm] => Fe2+ [cytosol] + GDP [cytosol] + H+ [cytosol] + Phosphate [cytosol]
   Genes: WP_080622932.1

47. Iron (III) transport via ABC system (GTP) (periplasm)
   GTP [cytosol] + H2O [cytosol] + Fe3+ [periplasm] => Fe3+ [cytosol] + GDP [cytosol] + H+ [cytosol] + Phosphate [cytosol]
   Genes: WP_080622932.1

48. Enterochelin transport2 via ABC system periplasm
   ATP [cytosol] + Enterochelin [cytosol] + H2O [cytosol] => ADP [cytosol] + H+ [cytosol] + Phosphate [cytosol] + Enterochelin [periplasm]
   Genes: WP_080620183.1

49. Ferulate transport via diffusion   periplasm
   Ferulate [periplasm] <=> Ferulate [cytosol]

50. Fumarate transport via proton symport (2 H) (periplasm)
   Fumarate [periplasm] + 2 H+ [periplasm] => Fumarate [cytosol] + 2 H+ [cytosol]
   Genes: WP_080622144.1

51. Sn-glycerol-3-phosphocholine transport via ABC system (periplasm)
   ATP [cytosol] + H2O [cytosol] + Sn-Glycero-3-phosphocholine [periplasm] => ADP [cytosol] + Sn-Glycero-3-phosphocholine [cytosol] + H+ [cytosol] + Phosphate [cytosol]
   Genes: (WP_080620143.1 and WP_080621581.1 and WP_080621582.1 and WP_080621583.1) or (WP_080621327.1 and WP_080621581.1 and WP_080621582.1 and WP_080621583.1) or (WP_080621580.1 and WP_080621581.1 and WP_080621582.1 and WP_080621583.1)

52. Sn-glycerol-3-phosphoethanolamine transport via ABC system (periplasm)
   ATP [cytosol] + H2O [cytosol] + Sn-Glycero-3-phosphoethanolamine [periplasm] => ADP [cytosol] + Sn-Glycero-3-phosphoethanolamine [cytosol] + H+ [cytosol] + Phosphate [cytosol]
   Genes: (WP_080620143.1 and WP_080621581.1 and WP_080621582.1 and WP_080621583.1) or (WP_080621327.1 and WP_080621581.1 and WP_080621582.1 and WP_080621583.1) or (WP_080621580.1 and WP_080621581.1 and WP_080621582.1 and WP_080621583.1)

53. Sn-glycerol-3-phosphoglycerol transport via ABC system (periplasm)
   ATP [cytosol] + H2O [cytosol] + Glycerophosphoglycerol [periplasm] => ADP [cytosol] + Glycerophosphoglycerol [cytosol] + H+ [cytosol] + Phosphate [cytosol]
   Genes: (WP_080620143.1 and WP_080621581.1 and WP_080621582.1 and WP_080621583.1) or (WP_080621327.1 and WP_080621581.1 and WP_080621582.1 and WP_080621583.1) or (WP_080621580.1 and WP_080621581.1 and WP_080621582.1 and WP_080621583.1)

54. D-galactose transport via ABC system (periplasm), EC 3.6.3.17
   ATP [cytosol] + H2O [cytosol] + D-Galactose [periplasm] => ADP [cytosol] + D-Galactose [cytosol] + H+ [cytosol] + Phosphate [cytosol]
   Genes: (E2975_RS05415 and WP_080620338.1 and WP_080620339.1) or (WP_080620085.1 and WP_080620086.1 and WP_080620396.1)

55. D-glucose transport via ABC system (periplasm), EC 3.6.3.17
   ATP [cytosol] + H2O [cytosol] + D-Glucose [periplasm] => ADP [cytosol] + D-Glucose [cytosol] + H+ [cytosol] + Phosphate [cytosol]
   Genes: E2975_RS05415 and WP_080620338.1 and WP_080620339.1

56. L-glutamine transport via ABC system (periplasm), EC 3.6.3.21
   ATP [cytosol] + H2O [cytosol] + L-Glutamine [periplasm] => ADP [cytosol] + L-Glutamine [cytosol] + H+ [cytosol] + Phosphate [cytosol]
   Genes: (ehuA and WP_080622993.1) or (WP_080620968.1 and WP_080620969.1 and WP_080621971.1) or (E2975_RS18755 and WP_080622563.1 and WP_080622564.1 and WP_080622565.1 and WP_080622566.1)

57. L-glutamate transport via ABC system (periplasm), EC 3.6.3.21
   ATP [cytosol] + H2O [cytosol] + L-Glutamate [periplasm] => ADP [cytosol] + L-Glutamate [cytosol] + H+ [cytosol] + Phosphate [cytosol]
   Genes: E2975_RS07945 and E2975_RS07960 and WP_080623030.1 and WP_080623031.1

58. Glycine betaine transport via ABC system (periplasm)
   ATP [cytosol] + H2O [cytosol] + Glycine betaine [periplasm] => ADP [cytosol] + Glycine betaine [cytosol] + H+ [cytosol] + Phosphate [cytosol]
   Genes: (WP_080621571.1 and WP_080622846.1) or (WP_080620878.1 and WP_080620879.1 and WP_080623288.1) or (WP_080621570.1 and WP_080621571.1 and WP_080622846.1 and WP_080622847.1)

59. Glycine betaine transport via proton symport (periplasm)
   Glycine betaine [periplasm] + H+ [periplasm] => Glycine betaine [cytosol] + H+ [cytosol]
   Genes: WP_080620437.1

60. Sn-Glycerol 2-phosphate transport via ABC system (periplasm)
   ATP [cytosol] + H2O [cytosol] + Glycerol 2-phosphate [periplasm] => ADP [cytosol] + Glycerol 2-phosphate [cytosol] + H+ [cytosol] + Phosphate [cytosol]
   Genes: (WP_080620143.1 and WP_080621581.1 and WP_080621582.1 and WP_080621583.1) or (WP_080621327.1 and WP_080621581.1 and WP_080621582.1 and WP_080621583.1) or (WP_080621580.1 and WP_080621581.1 and WP_080621582.1 and WP_080621583.1)

61. Sn-Glycerol 3-phosphate transport via ABC system (periplasm), EC 3.6.3.20
   ATP [cytosol] + H2O [cytosol] + Glycerol 3-phosphate [periplasm] => ADP [cytosol] + Glycerol 3-phosphate [cytosol] + H+ [cytosol] + Phosphate [cytosol]
   Genes: (WP_080620143.1 and WP_080621581.1 and WP_080621582.1 and WP_080621583.1) or (WP_080621327.1 and WP_080621581.1 and WP_080621582.1 and WP_080621583.1) or (WP_080621580.1 and WP_080621581.1 and WP_080621582.1 and WP_080621583.1)

62. Glycolate transport via proton symport, reversible (periplasm)
   Glycolate [periplasm] + H+ [periplasm] <=> Glycolate [cytosol] + H+ [cytosol]
   Genes: WP_080620572.1

63. Glycolate transport via sodium symport (periplasm)
   Glycolate [periplasm] + Sodium [periplasm] => Glycolate [cytosol] + Sodium [cytosol]
   Genes: WP_028720510.1

64. Glycerol transport via channel (periplasm)
   Glycerol [cytosol] <=> Glycerol [periplasm]
   Genes: none (spontaneous)

65. Glycine transport in via sodium symport (periplasm)
   Glycine [periplasm] + Sodium [periplasm] => Glycine [cytosol] + Sodium [cytosol]
   Genes: WP_080621422.1

66. H2O transport via diffusion (periplasm)
   H2O [periplasm] <=> H2O [cytosol]
   Genes: WP_080622896.1 (can also be spontaneous)

67. Hydrogen transport diffusion (periplasm)
   H2 [periplasm] <=> H2 [cytosol]
   Genes: none (spontaneous)

68. 3-hydroxycinnamic acid transport via proton symport, reversible (periplasm)
   3-hydroxycinnamic acid [periplasm] + H+ [periplasm] <=> 3-hydroxycinnamic acid [cytosol] + H+ [cytosol]
   Genes: WP_080622649.1

69. Hexanoate transport via proton symport, reversible (periplasm)
   H+ [periplasm] + Hexanoate (n-C6:0) [periplasm] <=> H+ [cytosol] + Hexanoate (n-C6:0) [cytosol]
   Genes: WP_080621420.1

70. L-histidine transport via ABC system (periplasm), EC 3.6.3.21
   ATP [cytosol] + H2O [cytosol] + L-Histidine [periplasm] => ADP [cytosol] + H+ [cytosol] + L-Histidine [cytosol] + Phosphate [cytosol]
   Genes: (ehuA and WP_080622993.1) or (E2975_RS07945 and E2975_RS07960 and WP_080623030.1 and WP_080623031.1) or (WP_080620637.1 and WP_080622225.1 and WP_080622226.1 and WP_080623216.1) or (E2975_RS18755 and WP_080622563.1 and WP_080622564.1 and WP_080622565.1 and WP_080622566.1)

71. L-histidine reversible transport via proton symport (periplasm)
   H+ [periplasm] + L-Histidine [periplasm] <=> H+ [cytosol] + L-Histidine [cytosol]

72. 3-(3-hydroxyphenyl)propionate transport via proton symport, reversible (periplasm)
   3-(3-hydroxy-phenyl)propionate [periplasm] + H+ [periplasm] <=> 3-(3-hydroxy-phenyl)propionate [cytosol] + H+ [cytosol]
   Genes: WP_080622649.1

73. L-isoleucine transport via ABC system (periplasm)
   ATP [cytosol] + H2O [cytosol] + L-Isoleucine [periplasm] => ADP [cytosol] + H+ [cytosol] + L-Isoleucine [cytosol] + Phosphate [cytosol]
   Genes: (E2975_RS07945 and E2975_RS07960 and WP_080623030.1 and WP_080623031.1) or (WP_080622565.1 and WP_080623062.1 and WP_080623063.1 and WP_080623064.1 and WP_080623065.1)

74. Isethionate transport via ABC system (periplasm)
   ATP [cytosol] + H2O [cytosol] + Isethionic acid [periplasm] => ADP [cytosol] + H+ [cytosol] + Isethionic acid [cytosol] + Phosphate [cytosol]
   Genes: (WP_080620049.1 and WP_080620050.1 and WP_080620051.1) or (WP_080620123.1 and WP_080620124.1 and WP_080620125.1) or (WP_080620124.1 and WP_080622206.1 and WP_080622208.1) or (WP_080622206.1 and WP_080622207.1 and WP_080622208.1)

75. KDO(2)-lipid IV A transport via ABC system (periplasm)
   ATP [cytosol] + H2O [cytosol] + KDO(2)-lipid IV(A) [cytosol] => ADP [cytosol] + H+ [cytosol] + Phosphate [cytosol] + KDO(2)-lipid IV(A) [periplasm]
   Genes: E2975_RS07235

76. L-leucine transport via ABC system (periplasm)
   ATP [cytosol] + H2O [cytosol] + L-Leucine [periplasm] => ADP [cytosol] + H+ [cytosol] + L-Leucine [cytosol] + Phosphate [cytosol]
   Genes: (E2975_RS07945 and E2975_RS07960 and WP_080623030.1 and WP_080623031.1) or (WP_080622565.1 and WP_080623063.1 and WP_080623064.1 and WP_080623065.1) or (E2975_RS18755 and WP_080622563.1 and WP_080622564.1 and WP_080622565.1 and WP_080622566.1) or (WP_080622565.1 and WP_080623062.1 and WP_080623063.1 and WP_080623064.1 and WP_080623065.1)

77. L-lactate reversible transport via proton symport (periplasm)
   H+ [periplasm] + L-Lactate [periplasm] <=> H+ [cytosol] + L-Lactate [cytosol]
   Genes: WP_080620572.1

78. D-Malate transport via proton symport (2 H) (periplasm)
   2 H+ [periplasm] + D-Malate [periplasm] => 2 H+ [cytosol] + D-Malate [cytosol]
   Genes: WP_080622144.1

79. Malate transport via proton symport (2 H) (periplasm)
   2 H+ [periplasm] + L-Malate [periplasm] => 2 H+ [cytosol] + L-Malate [cytosol]
   Genes: WP_080622144.1

80. Methanol reversible transport via diffusion (periplasm)
   Methanol [periplasm] <=> Methanol [cytosol]
   Genes: none (spontaneous)

81. L-methionine transport via ABC system (periplasm)
   ATP [cytosol] + H2O [cytosol] + L-Methionine [periplasm] => ADP [cytosol] + H+ [cytosol] + L-Methionine [cytosol] + Phosphate [cytosol]
   Genes: (E2975_RS14435 and WP_080622003.1) or (E2975_RS14435 and WP_080622002.1 and WP_080622003.1) or (E2975_RS07945 and E2975_RS07960 and WP_080623030.1 and WP_080623031.1)

82. Methanesulfonate transport via ABC system (periplasm)
   ATP [cytosol] + H2O [cytosol] + Methanesulfonate [periplasm] => ADP [cytosol] + H+ [cytosol] + Methanesulfonate [cytosol] + Phosphate [cytosol]
   Genes: (WP_080620049.1 and WP_080620050.1 and WP_080620051.1) or (WP_080620123.1 and WP_080620124.1 and WP_080620125.1)

83. Nitrate transport in via proton symport (periplasm)
   H+ [periplasm] + Nitrate [periplasm] => H+ [cytosol] + Nitrate [cytosol]
   Genes: WP_080620102.1